Thiamine metabolism in Acinetobacter baumannii AC12
Subsystem of AGORA2 Acinetobacter baumannii AC12, a genome-scale metabolic model of Acinetobacter baumannii AC12, version 2.01. It holds 13 reactions and 14 genes.

reaction | equation | compartment | EC | gene rule | PMID
AHMMPS: 4-amino-5-hydroxymethyl-2-methylpyrimidine synthetase | 5-amino-1-(5-phospho-D-ribosyl)imidazole + Water → 4-Amino-5-hydroxymethyl-2-methylpyrimidine + glycolaldehyde + 0.5 O2 + hydrogenphosphate | cytosol | - | Acinetobacter_baumannii_AC12__.RAST.CDS.2119 | -
HMPK1: hydroxymethylpyrimidine kinase (ATP) | 4-Amino-5-hydroxymethyl-2-methylpyrimidine + ATP → 4-Amino-2-methyl-5-phosphomethylpyrimidine + ADP + proton | cytosol | 2.7.1.49 | Acinetobacter_baumannii_AC12__.RAST.CDS.1326 | -
PMPK: phosphomethylpyrimidine kinase | 4-Amino-2-methyl-5-phosphomethylpyrimidine + ATP → 2-Methyl-4-amino-5-hydroxymethylpyrimidine diphosphate + ADP | cytosol | 2.7.4.7 | 1198108.3.2990_18.peg | -
TMPPP: thiamine-phosphate diphosphorylase | 2-Methyl-4-amino-5-hydroxymethylpyrimidine diphosphate + 4-Methyl-5-(2-phosphoethyl)-thiazole + proton → Diphosphate + Thiamin monophosphate | cytosol | 2.5.1.3 | Acinetobacter_baumannii_AC12__.RAST.CDS.557 | -
TMPK: thiamine-phosphate kinase | ATP + Thiamin monophosphate → ADP + Thiamine diphosphate | cytosol | 2.7.4.16 | Acinetobacter_baumannii_AC12__.RAST.CDS.1115 | -
TMPPP_1: Thiamine-phosphate diphosphorylase | 2-Methyl-4-amino-5-hydroxymethylpyrimidine diphosphate + 4-Methyl-5-[2-(phosphonooxy)ethyl]-1,3-thiazole-2-carboxylate + 2 proton ⇌ Carbon dioxide + Diphosphate + Thiamin monophosphate | cytosol | - | 1198108.3.1784_5.peg | -
AMPMS2: 4-amino-2-methyl-5-phosphomethylpyrimidine synthetase | 5-amino-1-(5-phospho-D-ribosyl)imidazole + Water + Nicotinamide adenine dinucleotide → 4-Amino-2-methyl-5-phosphomethylpyrimidine + 2 Formate + 3 proton + Nicotinamide adenine dinucleotide - reduced | cytosol | - | - | -
AMPMS3: 4-amino-2-methyl-5-phosphomethylpyrimidine synthetase | 5-amino-1-(5-phospho-D-ribosyl)imidazole + S-Adenosyl-L-methionine → 4-Amino-2-methyl-5-phosphomethylpyrimidine + carbon monoxide + 5-Deoxyadenosine + Formate + 2 proton + L-methionine | cytosol | - | 1198108.3.2353_16.peg | -
GLYO: Glycine oxidase | Glycine + O2 → Hydrogen peroxide + Iminoglycine | cytosol | 1.4.3.19 | 1198108.3.467.peg | -
DXYTST: Thiazole synthase | 1-deoxy-D-xylulose 5-phosphate + Iminoglycine + Thiocarboxy-[ThiS protein] ⇌ 2-[(2R,5Z)-2-Carboxy-4-methylthiazol-5(2H)-ylidene]ethyl phosphate + 2 Water + proton + [ThiS protein] | cytosol | - | 1198108.3.2233.peg | -
GLYO1: Glycine oxidase | Glycine + Water + O2 → glyoxylate + Hydrogen peroxide + Ammonium | cytosol | 1.4.3.19, 1.4.3.3 | Acinetobacter_baumannii_AC12__.RAST.CDS.1465 | -
HETZK: hydroxyethylthiazole kinase | 4-Methyl-5-(2-hydroxyethyl)-thiazole + ATP → 4-Methyl-5-(2-phosphoethyl)-thiazole + ADP + proton | cytosol | 2.7.1.50 | Acinetobacter_baumannii_AC12__.RAST.CDS.3282 | -
THZPSN: thiazole phosphate synthesis | ATP + L-cysteine + 1-deoxy-D-xylulose 5-phosphate + L-tyrosine → 4-Hydroxy-benzyl alcohol + 4-Methyl-5-(2-phosphoethyl)-thiazole + L-alanine + AMP + Carbon dioxide + Water + proton + Diphosphate | cytosol | - | Acinetobacter_baumannii_AC12__.RAST.CDS.789 and unknown genes and Acinetobacter_baumannii_AC12__.RAST.CDS.790 and Acinetobacter_baumannii_AC12__.RAST.CDS.2911 and unknown gene | -

Genes: Acinetobacter_baumannii_AC12__.RAST.CDS.2119, 1198108.3.2353_16.peg, 1198108.3.2233.peg, 1198108.3.467.peg, Acinetobacter_baumannii_AC12__.RAST.CDS.1465, Acinetobacter_baumannii_AC12__.RAST.CDS.3282, Acinetobacter_baumannii_AC12__.RAST.CDS.1326, 1198108.3.2990_18.peg, Acinetobacter_baumannii_AC12__.RAST.CDS.789, Acinetobacter_baumannii_AC12__.RAST.CDS.790, Acinetobacter_baumannii_AC12__.RAST.CDS.2911, Acinetobacter_baumannii_AC12__.RAST.CDS.1115, Acinetobacter_baumannii_AC12__.RAST.CDS.557, 1198108.3.1784_5.peg